Transport, Outer Membrane Porin in an organism or community that the file does not name (part 2 of 2)
Subsystem of 146 (SBRG/bigg_models), a genome-scale metabolic model of an organism or community that the file does not name. It holds 271 reactions and 7 genes.

reaction | equation | compartment | EC | gene rule | PMID
GLYC3Ptex: Glycerol-3-phosphate transport via diffusion (extracellular to periplasm) | Glycerol 3-phosphate [extracellular] <=> Glycerol 3-phosphate [periplasm] | several | - | ECSE_0261 or ECSE_0988 or ECSE_1460 or ECSE_2483 | -
GLYCAtex: D-glycerate transport via diffusion (extracellular to periplasm) | (R)-Glycerate [extracellular] <=> (R)-Glycerate [periplasm] | several | - | ECSE_0261 or ECSE_0988 or ECSE_1460 or ECSE_2483 | -
GLYCLTtex: Glycolate transport via diffusion (extracellular to periplasm) | Glycolate [extracellular] <=> Glycolate [periplasm] | several | - | ECSE_0261 or ECSE_0988 or ECSE_1460 or ECSE_2483 | -
GLYCtex: Glycerol transport via diffusion (extracellular to periplasm) | Glycerol [extracellular] <=> Glycerol [periplasm] | several | - | ECSE_0261 or ECSE_0988 or ECSE_1460 or ECSE_2483 | -
GLYtex: Glycine transport via diffusion (extracellular to periplasm) | Glycine [extracellular] <=> Glycine [periplasm] | several | - | ECSE_0261 or ECSE_0988 or ECSE_1460 or ECSE_2483 | -
GMPtex: GMP transport via diffusion (extracellular to periplasm) | GMP [extracellular] <=> GMP [periplasm] | several | - | ECSE_1460 or ECSE_2483 or ECSE_0261 or ECSE_0988 | -
GSNtex: Guanosine transport via diffusion (extracellular to periplasm) | Guanosine [extracellular] <=> Guanosine [periplasm] | several | - | ECSE_0261 or ECSE_0988 or ECSE_1460 or ECSE_2483 | -
GTHOXtex: Glutathione (ox) transport via diffusion (extracellular to periplasm) | Oxidized glutathione [extracellular] <=> Oxidized glutathione [periplasm] | several | - | ECSE_0261 or ECSE_0988 or ECSE_1460 or ECSE_2483 | -
GTHRDtex: Glutathione transport via diffusion (extracellular to periplasm) | Reduced glutathione [extracellular] <=> Reduced glutathione [periplasm] | several | - | ECSE_0261 or ECSE_0988 or ECSE_1460 or ECSE_2483 | -
GTPtex: GTP transport via diffusion (extracellular to periplasm) | GTP [extracellular] <=> GTP [periplasm] | several | - | ECSE_0261 or ECSE_0988 or ECSE_1460 or ECSE_2483 | -
H2O2tex: Hydrogen peroxide transport via diffusion (external) | Hydrogen peroxide [extracellular] <=> Hydrogen peroxide [periplasm] | several | - | ECSE_0261 or ECSE_0988 or ECSE_1460 or ECSE_2483 | -
H2Otex: H2O transport via diffusion (extracellular to periplasm) | H2O [extracellular] <=> H2O [periplasm] | several | - | ECSE_1018 or ECSE_4158 or ECSE_2483 or ECSE_0261 or ECSE_1371 or ECSE_1460 or ECSE_0988 (can also be spontaneous) | -
H2Stex: H2s transport via diffusion (extracellular to periplasm) | Hydrogen sulfide [extracellular] <=> Hydrogen sulfide [periplasm] | several | - | ECSE_0261 or ECSE_0988 or ECSE_1460 or ECSE_2483 | -
H2tex: Hydrogen transport via diffusion (extracellular to periplasm) | H2 [extracellular] <=> H2 [periplasm] | several | - | ECSE_0261 or ECSE_0988 or ECSE_1460 or ECSE_2483 | -
HCINNMtex: 3-hydroxycinnamic acid transport via diffusion (extracellular to periplasm) | 3-hydroxycinnamic acid [extracellular] <=> 3-hydroxycinnamic acid [periplasm] | several | - | ECSE_0261 or ECSE_0988 or ECSE_1460 or ECSE_2483 | -
HG2tex: Mercury (Hg+2) transport via diffusion (extracellular to periplasm) | Hg2+ [extracellular] <=> Hg2+ [periplasm] | several | - | ECSE_0261 or ECSE_0988 or ECSE_1460 or ECSE_2483 | -
HIStex: L-histidine transport via diffusion (extracellular to periplasm) | L-Histidine [extracellular] <=> L-Histidine [periplasm] | several | - | ECSE_0261 or ECSE_0988 or ECSE_1460 or ECSE_2483 | -
HOMtex: L-homoserine transport via diffusion (extracellular to periplasm) | L-Homoserine [extracellular] <=> L-Homoserine [periplasm] | several | - | ECSE_0261 or ECSE_0988 or ECSE_1460 or ECSE_2483 | -
HPPPNtex: 3-(3-hydroxyphenyl)propionate transport via diffusion (extracellular to periplasm) | 3-(3-hydroxy-phenyl)propionate [extracellular] <=> 3-(3-hydroxy-phenyl)propionate [periplasm] | several | - | ECSE_0988 or ECSE_1460 or ECSE_2483 or ECSE_0261 | -
HXAtex: Hexanoate transport via diffusion (extracellular to periplasm) | Hexanoate (n-C6:0) [extracellular] <=> Hexanoate (n-C6:0) [periplasm] | several | - | ECSE_2483 or ECSE_0261 or ECSE_0988 or ECSE_1460 | -
HYXNtex: Hypoxanthine transport via diffusion (extracellular to periplasm) | Hypoxanthine [extracellular] <=> Hypoxanthine [periplasm] | several | - | ECSE_0261 or ECSE_0988 or ECSE_1460 or ECSE_2483 | -
Htex: Proton transport via diffusion (extracellular to periplasm) | H+ [extracellular] <=> H+ [periplasm] | several | - | ECSE_0988 or ECSE_1460 or ECSE_2483 or ECSE_0261 | -
IDONtex: L-idonate transport via diffusion (extracellular to periplasm) | L-Idonate [extracellular] <=> L-Idonate [periplasm] | several | - | ECSE_0261 or ECSE_0988 or ECSE_1460 or ECSE_2483 | -
ILEtex: L-isoleucine transport via diffusion (extracellular to periplasm) | L-Isoleucine [extracellular] <=> L-Isoleucine [periplasm] | several | - | ECSE_0261 or ECSE_0988 or ECSE_1460 or ECSE_2483 | -
IMPtex: IMP transport via diffusion (extracellular to periplasm) | IMP [extracellular] <=> IMP [periplasm] | several | - | ECSE_0261 or ECSE_0988 or ECSE_1460 or ECSE_2483 | -
INDOLEtex: Indole transport via diffusion (extracellular to periplasm) | Indole [extracellular] <=> Indole [periplasm] | several | - | ECSE_0261 or ECSE_0988 or ECSE_1460 or ECSE_2483 | -
INSTtex: Inositol transport via diffusion (extracellular to periplasm) | myo-Inositol [extracellular] <=> myo-Inositol [periplasm] | several | - | ECSE_0261 or ECSE_0988 or ECSE_1460 or ECSE_2483 | -
ISETACtex: Isethionate transport via diffusion (extracellular to periplasm) | Isethionic acid [extracellular] <=> Isethionic acid [periplasm] | several | - | ECSE_0261 or ECSE_0988 or ECSE_1460 or ECSE_2483 | -
Ktex: Potassium transport via diffusion (extracellular to periplasm) | potassium [extracellular] <=> potassium [periplasm] | several | - | ECSE_0261 or ECSE_0988 or ECSE_1460 or ECSE_2483 | -
L-LACtex | L-Lactate [extracellular] <=> L-Lactate [periplasm] | several | - | ECSE_0988 or ECSE_1460 or ECSE_2483 or ECSE_0261 | -
LALADGLUtex: L-alanyl-D-glutamate transport via diffusion (extracellular to periplasm) | L-alanine-D-glutamate [extracellular] <=> L-alanine-D-glutamate [periplasm] | several | - | ECSE_2483 or ECSE_1460 or ECSE_0261 or ECSE_0988 | -
LALALGLUtex: L-alanyl-L-glutamate transport via diffusion (extracellular to periplasm) | L-alanine-L-glutamate [extracellular] <=> L-alanine-L-glutamate [periplasm] | several | - | ECSE_2483 or ECSE_1460 or ECSE_0261 or ECSE_0988 | -
LCTStex: Lactose transport via diffusion (extracellular to periplasm) | Lactose [extracellular] <=> Lactose [periplasm] | several | - | ECSE_0261 or ECSE_0988 or ECSE_1460 or ECSE_2483 | -
LEUtex: L-leucine transport via diffusion (extracellular to periplasm) | L-Leucine [extracellular] <=> L-Leucine [periplasm] | several | - | ECSE_0261 or ECSE_0988 or ECSE_1460 or ECSE_2483 | -
LIPOtex: Lipoate transport via diffusion (extracellular to periplasm) | Lipoate [extracellular] <=> Lipoate [periplasm] | several | - | ECSE_1460 or ECSE_2483 or ECSE_0988 or ECSE_0261 | -
LYStex: L-lysine transport via diffusion (extracellular to periplasm) | L-Lysine [extracellular] <=> L-Lysine [periplasm] | several | - | ECSE_0261 or ECSE_0988 or ECSE_1460 or ECSE_2483 | -
LYXtex: L-Lyxose transport via diffusion (extracellular to periplasm) | L-Lyxose [extracellular] <=> L-Lyxose [periplasm] | several | - | ECSE_0261 or ECSE_0988 or ECSE_1460 or ECSE_2483 | -
MALDtex: D-Malate transport via diffusion (extracellular to periplasm) | D-Malate [extracellular] <=> D-Malate [periplasm] | several | - | ECSE_2483 or ECSE_1460 or ECSE_0261 or ECSE_0988 | -
MALtex: Malate transport via diffusion (extracellular to periplasm) | L-Malate [extracellular] <=> L-Malate [periplasm] | several | - | ECSE_0261 or ECSE_0988 or ECSE_1460 or ECSE_2483 | -
MAN6Ptex: Mannose 6-phosphate transport via diffusion (extracellular to periplasm) | D-Mannose 6-phosphate [extracellular] <=> D-Mannose 6-phosphate [periplasm] | several | - | ECSE_0261 or ECSE_0988 or ECSE_1460 or ECSE_2483 | -
MANGLYCtex: 2-O-alpha-mannosyl-D-glycerate transport via diffusion (extracellular to periplasm) | 2(alpha-D-Mannosyl)-D-glycerate [extracellular] <=> 2(alpha-D-Mannosyl)-D-glycerate [periplasm] | several | - | ECSE_0261 or ECSE_0988 or ECSE_1460 or ECSE_2483 | -
MANtex: D-mannose transport via diffusion (extracellular to periplasm) | D-Mannose [extracellular] <=> D-Mannose [periplasm] | several | - | ECSE_0261 or ECSE_0988 or ECSE_1460 or ECSE_2483 | -
MELIBtex: Melibiose transport via diffusion (extracellular to periplasm) | Melibiose [extracellular] <=> Melibiose [periplasm] | several | - | ECSE_0261 or ECSE_0988 or ECSE_1460 or ECSE_2483 | -
MEOHtex: Methanol transport via diffusion (extracellular to periplasm) | Methanol [extracellular] <=> Methanol [periplasm] | several | - | ECSE_1460 or ECSE_0988 or ECSE_2483 or ECSE_0261 | -
METDtex: D-methionine transport via diffusion (extracellular to periplasm) | D-Methionine [extracellular] <=> D-Methionine [periplasm] | several | - | ECSE_0261 or ECSE_0988 or ECSE_1460 or ECSE_2483 | -
METSOX1tex: L-methionine S-oxide diffusion (extracellular) | L-Methionine Sulfoxide [extracellular] <=> L-Methionine Sulfoxide [periplasm] | several | - | ECSE_0261 or ECSE_0988 or ECSE_1460 or ECSE_2483 | -
METSOX2tex: L-methionine R-oxide diffusion (extracellular) | L-methionine-R-sulfoxide [extracellular] <=> L-methionine-R-sulfoxide [periplasm] | several | - | ECSE_0261 or ECSE_0988 or ECSE_1460 or ECSE_2483 | -
METtex: L-methionine transport via diffusion (extracellular to periplasm) | L-Methionine [extracellular] <=> L-Methionine [periplasm] | several | - | ECSE_0261 or ECSE_0988 or ECSE_1460 or ECSE_2483 | -
MG2tex: Magnesium (Mg+2) transport via diffusion (extracellular to periplasm) | magnesium [extracellular] <=> magnesium [periplasm] | several | - | ECSE_0261 or ECSE_0988 or ECSE_1460 or ECSE_2483 | -
MINCYCtex: Minocycline transport via diffusion (extracellular to periplasm) | minocycline [extracellular] <=> minocycline [periplasm] | several | - | ECSE_1460 or ECSE_2483 or ECSE_0988 or ECSE_0261 | -
MMETtex: S-methyl-L-methionine transport via diffusion (extracellular to periplasm) | S-Methyl-L-methionine [extracellular] <=> S-Methyl-L-methionine [periplasm] | several | - | ECSE_0261 or ECSE_0988 or ECSE_1460 or ECSE_2483 | -
MNLtex: Mannitol transport via diffusion (extracellular to periplasm) | D-Mannitol [extracellular] <=> D-Mannitol [periplasm] | several | - | ECSE_0261 or ECSE_0988 or ECSE_1460 or ECSE_2483 | -
MNtex: Manganese (Mn+2) transport via diffusion (extracellular to periplasm) | Mn2+ [extracellular] <=> Mn2+ [periplasm] | several | - | ECSE_0261 or ECSE_0988 or ECSE_1460 or ECSE_2483 | -
MOBDtex: Molybdate transport via diffusion (extracellular to periplasm) | Molybdate [extracellular] <=> Molybdate [periplasm] | several | - | ECSE_0261 or ECSE_0988 or ECSE_1460 or ECSE_2483 | -
MSO3tex: Methanesulfonate transport via diffusion (extracellular to periplasm) | methanesulfonate [extracellular] <=> methanesulfonate [periplasm] | several | - | ECSE_0261 or ECSE_0988 or ECSE_1460 or ECSE_2483 | -
N2Otex: Nitrious oxide transport via diffusion (extracellular to periplasm) | Nitrous oxide [extracellular] <=> Nitrous oxide [periplasm] | several | - | ECSE_0261 or ECSE_0988 or ECSE_1460 or ECSE_2483 | -
NACtex: Nicotinic acid transport via diffusion (extracellular to periplasm) | Nicotinate [extracellular] <=> Nicotinate [periplasm] | several | - | ECSE_0261 or ECSE_0988 or ECSE_1460 or ECSE_2483 | -
NAtex: Sodium transport via diffusion (extracellular to periplasm) | Sodium [extracellular] <=> Sodium [periplasm] | several | - | ECSE_0261 or ECSE_0988 or ECSE_1460 or ECSE_2483 | -
NH4tex: Ammonia transport via diffusion (extracellular to periplasm) | Ammonium [extracellular] <=> Ammonium [periplasm] | several | - | ECSE_0261 or ECSE_0988 or ECSE_1460 or ECSE_2483 | -
NI2tex: Nickel transport via diffusion (extracellular to periplasm) | nickel [extracellular] <=> nickel [periplasm] | several | - | ECSE_0261 or ECSE_0988 or ECSE_1460 or ECSE_2483 | -
NMNtex: NMN transport via diffusion (extracellular to periplasm) | NMN [extracellular] <=> NMN [periplasm] | several | - | ECSE_0261 or ECSE_0988 or ECSE_1460 or ECSE_2483 | -
NO2tex: Nitrite transport via diffusion (extracellular to periplasm) | Nitrite [extracellular] <=> Nitrite [periplasm] | several | - | ECSE_0261 or ECSE_0988 or ECSE_1460 or ECSE_2483 | -
NO3tex: Nitrate transport via diffusion (extracellular to periplasm) | Nitrate [extracellular] <=> Nitrate [periplasm] | several | - | ECSE_1460 or ECSE_0261 or ECSE_0988 or ECSE_2483 | -
NOtex: Nitric oxide transport via diffusion (extracellular to periplasm) | Nitric oxide [extracellular] <=> Nitric oxide [periplasm] | several | - | ECSE_0261 or ECSE_0988 or ECSE_1460 or ECSE_2483 | -
O2Stex: Superoxide anion transport via diffusion (extracellular to periplasm) | Superoxide anion [extracellular] <=> Superoxide anion [periplasm] | several | - | ECSE_1460 or ECSE_2483 or ECSE_0261 or ECSE_0988 | -
O2tex: Oxygen transport via diffusion (extracellular to periplasm) | O2 [extracellular] <=> O2 [periplasm] | several | - | ECSE_0261 or ECSE_0988 or ECSE_1460 or ECSE_2483 | -
OCTAtex: Octanoate transport via diffusion (extracellular to periplasm) | octanoate (n-C8:0) [extracellular] <=> octanoate (n-C8:0) [periplasm] | several | - | ECSE_0261 or ECSE_0988 or ECSE_1460 or ECSE_2483 | -
ORNtex: Ornithine transport via diffusion (extracellular to periplasm) | Ornithine [extracellular] <=> Ornithine [periplasm] | several | - | ECSE_0261 or ECSE_0988 or ECSE_1460 or ECSE_2483 | -
OROTtex: Orotate transport via diffusion (extracellular to periplasm) | Orotate [extracellular] <=> Orotate [periplasm] | several | - | ECSE_2483 or ECSE_1460 or ECSE_0988 or ECSE_0261 | -
PACALDtex: Phenethylacetaldehyde transport via diffusion (extracellular to periplasm) | Phenylacetaldehyde [extracellular] <=> Phenylacetaldehyde [periplasm] | several | - | ECSE_0261 or ECSE_0988 or ECSE_1460 or ECSE_2483 | -
PEAMNtex: Phenethylamine transport via diffusion (extracellular to periplasm) | Phenethylamine [extracellular] <=> Phenethylamine [periplasm] | several | - | ECSE_0261 or ECSE_0988 or ECSE_1460 or ECSE_2483 | -
PHEtex: L-phenylalanine transport via diffusion (extracellular to periplasm) | L-Phenylalanine [extracellular] <=> L-Phenylalanine [periplasm] | several | - | ECSE_0261 or ECSE_0988 or ECSE_1460 or ECSE_2483 | -
PItex: Phosphate transport via diffusion (extracellular to periplasm) | Phosphate [extracellular] <=> Phosphate [periplasm] | several | - | ECSE_0261 or ECSE_0988 or ECSE_1460 or ECSE_2483 | -
PNTOtex: Pantothenate transport via diffusion (extracellular to periplasm) | (R)-Pantothenate [extracellular] <=> (R)-Pantothenate [periplasm] | several | - | ECSE_0261 or ECSE_0988 or ECSE_1460 or ECSE_2483 | -
PPALtex: Propanal transport via diffusion (extracellular to periplasm) | Propanal [extracellular] <=> Propanal [periplasm] | several | - | ECSE_0261 or ECSE_0988 or ECSE_1460 or ECSE_2483 | -
PPAtex: Propionate transport via diffusion | Propionate (n-C3:0) [extracellular] <=> Propionate (n-C3:0) [periplasm] | several | - | ECSE_1460 or ECSE_0988 or ECSE_2483 or ECSE_0261 | -
PPPNtex: 3-phenylpropionate transport via diffusion (extracellular to periplasm) | Phenylpropanoate [extracellular] <=> Phenylpropanoate [periplasm] | several | - | ECSE_0261 or ECSE_0988 or ECSE_1460 or ECSE_2483 | -
PPTtex: Phosphonate transport via diffusion (extracellular to periplasm) | Phosphonate [extracellular] <=> Phosphonate [periplasm] | several | - | ECSE_0261 or ECSE_0988 or ECSE_1460 or ECSE_2483 | -
PROGLYtex: L-Prolinylglycine transport via diffusion (extracellular to periplasm) | L-Prolinylglycine [extracellular] <=> L-Prolinylglycine [periplasm] | several | - | ECSE_0261 or ECSE_0988 or ECSE_1460 or ECSE_2483 | -
PROtex: L-proline transport via diffusion (extracellular to periplasm) | L-Proline [extracellular] <=> L-Proline [periplasm] | several | - | ECSE_1460 or ECSE_2483 or ECSE_0261 or ECSE_0988 | -
PSCLYStex: Psicoselysine transporter via diffusion (extracellular) | psicoselysine [extracellular] <=> psicoselysine [periplasm] | several | - | ECSE_2483 or ECSE_1460 or ECSE_0261 or ECSE_0988 | -
PSERtex: Phospho-L-serine transport via diffusion (extracellular to periplasm) | O-Phospho-L-serine [extracellular] <=> O-Phospho-L-serine [periplasm] | several | - | ECSE_0261 or ECSE_0988 or ECSE_1460 or ECSE_2483 | -
PTRCtex: Putrescine transport via diffusion (extracellular to periplasm) | Putrescine [extracellular] <=> Putrescine [periplasm] | several | - | ECSE_0261 or ECSE_0988 or ECSE_1460 or ECSE_2483 | -
PYDAMtex: Pyridoxamine transport via diffusion (extracellular) | Pyridoxamine [extracellular] <=> Pyridoxamine [periplasm] | several | - | ECSE_2483 or ECSE_0988 or ECSE_1460 or ECSE_0261 | -
PYDXNtex: Pyridoxine transport via diffusion (extracellular) | Pyridoxine [extracellular] <=> Pyridoxine [periplasm] | several | - | ECSE_2483 or ECSE_0988 or ECSE_1460 or ECSE_0261 | -
PYDXtex: Pyridoxal transport via diffusion (extracellular) | Pyridoxal [extracellular] <=> Pyridoxal [periplasm] | several | - | ECSE_2483 or ECSE_0988 or ECSE_1460 or ECSE_0261 | -
PYRtex: Pyruvate transport via diffusion (extracellular to periplasm) | Pyruvate [extracellular] <=> Pyruvate [periplasm] | several | - | ECSE_0261 or ECSE_0988 or ECSE_1460 or ECSE_2483 | -
QUIN2tex: Quinate transport via diffusion (extracellular to periplasm) | Quinate [extracellular] <=> Quinate [periplasm] | several | - | ECSE_2483 or ECSE_1460 or ECSE_0261 or ECSE_0988 | -
R5Ptex: Ribose 5-phosphate transport via diffusion (extracellular to periplasm) | alpha-D-Ribose 5-phosphate [extracellular] <=> alpha-D-Ribose 5-phosphate [periplasm] | several | - | ECSE_0261 or ECSE_0988 or ECSE_1460 or ECSE_2483 | -
RIBtex: Ribose transport via diffusion (extracellular to periplasm) | D-Ribose [extracellular] <=> D-Ribose [periplasm] | several | - | ECSE_0261 or ECSE_0988 or ECSE_1460 or ECSE_2483 | -
RMNtex: L-rhamnose transport via diffusion (extracellular to periplasm) | L-Rhamnose [extracellular] <=> L-Rhamnose [periplasm] | several | - | ECSE_2483 or ECSE_0261 or ECSE_0988 or ECSE_1460 | -
SBTtex: D-sorbitol transport via diffusion (extracellular to periplasm) | D-Sorbitol [extracellular] <=> D-Sorbitol [periplasm] | several | - | ECSE_0261 or ECSE_0988 or ECSE_1460 or ECSE_2483 | -
SELtex: Selenate transport via diffusion (extracellular to periplasm) | Selenate [extracellular] <=> Selenate [periplasm] | several | - | ECSE_1460 or ECSE_0988 or ECSE_2483 or ECSE_0261 | -
SERtex: L-serine transport via diffusion (extracellular to periplasm) | L-Serine [extracellular] <=> L-Serine [periplasm] | several | - | ECSE_0261 or ECSE_0988 or ECSE_1460 or ECSE_2483 | -
SKMtex: Shikimate transport via diffusion (extracellular to periplasm) | Shikimate [extracellular] <=> Shikimate [periplasm] | several | - | ECSE_0261 or ECSE_0988 or ECSE_1460 or ECSE_2483 | -
SLNTtex: Selenite transport via diffusion (extracellular to periplasm) | selenite [extracellular] <=> selenite [periplasm] | several | - | ECSE_1460 or ECSE_0988 or ECSE_2483 or ECSE_0261 | -
SO2tex: SO2 transport via diffusion (extracellular to periplasm) | sulfur dioxide [extracellular] <=> sulfur dioxide [periplasm] | several | - | ECSE_0261 or ECSE_0988 or ECSE_1460 or ECSE_2483 | -
SO3tex: Sulfite transport via diffusion (extracellular to periplasm) | Sulfite [extracellular] <=> Sulfite [periplasm] | several | - | ECSE_0261 or ECSE_0988 or ECSE_1460 or ECSE_2483 | -
SO4tex: Sulfate transport via diffusion (extracellular to periplasm) | Sulfate [extracellular] <=> Sulfate [periplasm] | several | - | ECSE_0261 or ECSE_0988 or ECSE_1460 or ECSE_2483 | -
SPMDtex: Spermidine transport via diffusion (extracellular to periplasm) | Spermidine [extracellular] <=> Spermidine [periplasm] | several | - | ECSE_0261 or ECSE_0988 or ECSE_1460 or ECSE_2483 | -
SUCCtex: Succinate transport via diffusion (extracellular to periplasm) | Succinate [extracellular] <=> Succinate [periplasm] | several | - | ECSE_0261 or ECSE_0988 or ECSE_1460 or ECSE_2483 | -
SUCRtex: Sucrose transport transport via diffusion (extracellular to periplasm) | Sucrose [extracellular] <=> Sucrose [periplasm] | several | - | ECSE_0261 or ECSE_0988 or ECSE_1460 or ECSE_2483 | -
SULFACtex: Sulfoaceate transport via diffusion (extracellular to periplasm) | sulfoacetate [extracellular] <=> sulfoacetate [periplasm] | several | - | ECSE_1460 or ECSE_2483 or ECSE_0261 or ECSE_0988 | -
TARTRDtex: D-tartrate transport via diffusion (extracellular to periplasm) | D-tartrate [extracellular] <=> D-tartrate [periplasm] | several | - | ECSE_1460 or ECSE_2483 or ECSE_0261 or ECSE_0988 | -
TARTRtex: Tartrate transport via diffusion (extracellular to periplasm) | L-tartrate [extracellular] <=> L-tartrate [periplasm] | several | - | ECSE_0261 or ECSE_0988 or ECSE_1460 or ECSE_2483 | -
TAURtex: Taurine transport via diffusion (extracellular to periplasm) | Taurine [extracellular] <=> Taurine [periplasm] | several | - | ECSE_0261 or ECSE_0988 or ECSE_1460 or ECSE_2483 | -
TCYNTtex: Thiocyanate transport via diffusion (extracellular to periplasm) | Thiocyanate [extracellular] <=> Thiocyanate [periplasm] | several | - | ECSE_0261 or ECSE_0988 or ECSE_1460 or ECSE_2483 | -
THMDtex: Thymidine transport via diffusion (extracellular to periplasm) | Thymidine [extracellular] <=> Thymidine [periplasm] | several | - | ECSE_0261 or ECSE_0988 or ECSE_1460 or ECSE_2483 | -
THMtex: Thiamine transport via diffusion (extracellular to periplasm) | Thiamin [extracellular] <=> Thiamin [periplasm] | several | - | ECSE_0261 or ECSE_0988 or ECSE_1460 or ECSE_2483 | -
THRPtex: Phospho-L-threonine transport via diffusion (extracellular to periplasm) | L-Threonine O-3-phosphate [extracellular] <=> L-Threonine O-3-phosphate [periplasm] | several | - | ECSE_0261 or ECSE_0988 or ECSE_1460 or ECSE_2483 | -
THRtex: L-threonine transport via diffusion (extracellular to periplasm) | L-Threonine [extracellular] <=> L-Threonine [periplasm] | several | - | ECSE_0261 or ECSE_0988 or ECSE_1460 or ECSE_2483 | -
THYMtex: Thymine transport via diffusion (extracellular to periplasm) | Thymine [extracellular] <=> Thymine [periplasm] | several | - | ECSE_0988 or ECSE_1460 or ECSE_2483 or ECSE_0261 | -
TMAOtex: Trimethylamine N-oxide transport via diffusion (extracellular to periplasm) | Trimethylamine N-oxide [extracellular] <=> Trimethylamine N-oxide [periplasm] | several | - | ECSE_0261 or ECSE_0988 or ECSE_1460 or ECSE_2483 | -
TMAtex: Trimethylamine transport via diffusion (extracellular to periplasm) | trimethylamine [extracellular] <=> trimethylamine [periplasm] | several | - | ECSE_0261 or ECSE_0988 or ECSE_1460 or ECSE_2483 | -
TREtex: Trehalose transport via diffusion (extracellular to periplasm) | Trehalose [extracellular] <=> Trehalose [periplasm] | several | - | ECSE_0261 or ECSE_0988 or ECSE_1460 or ECSE_2483 | -
TRPtex: L-tryptophan transport via diffusion (extracellular to periplasm) | L-Tryptophan [extracellular] <=> L-Tryptophan [periplasm] | several | - | ECSE_0261 or ECSE_0988 or ECSE_1460 or ECSE_2483 | -
TSULtex: Thiosulfate transport via diffusion (extracellular to periplasm) | Thiosulfate [extracellular] <=> Thiosulfate [periplasm] | several | - | ECSE_0261 or ECSE_0988 or ECSE_1460 or ECSE_2483 | -
TTRCYCtex: Tetracycline transport via diffusion (extracellular to periplasm) | tetracycline [extracellular] <=> tetracycline [periplasm] | several | - | ECSE_1460 or ECSE_2483 or ECSE_0988 or ECSE_0261 | -
TUNGStex: Tungstate transport via diffusion (extracellular to periplasm) | tungstate [extracellular] <=> tungstate [periplasm] | several | - | ECSE_2483 or ECSE_1460 or ECSE_0261 or ECSE_0988 | -
TYMtex: Tyramine transport via diffusion (extracellular to periplasm) | Tyramine [extracellular] <=> Tyramine [periplasm] | several | - | ECSE_0261 or ECSE_0988 or ECSE_1460 or ECSE_2483 | -
TYRPtex: Phopho-L-tyrosine transport via diffusion (extracellular to periplasm) | Phosphotyrosine [extracellular] <=> Phosphotyrosine [periplasm] | several | - | ECSE_2483 or ECSE_0261 or ECSE_0988 or ECSE_1460 | -
TYRtex: L-tyrosine transport via diffusion (extracellular to periplasm) | L-Tyrosine [extracellular] <=> L-Tyrosine [periplasm] | several | - | ECSE_0261 or ECSE_0988 or ECSE_1460 or ECSE_2483 | -
UACGAMtex: UDP-N-acetyl-D-glucosamine transport via diffusion (extracellular to periplasm) | UDP-N-acetyl-D-glucosamine [extracellular] <=> UDP-N-acetyl-D-glucosamine [periplasm] | several | - | ECSE_0261 or ECSE_0988 or ECSE_1460 or ECSE_2483 | -
UDPACGALtex: UDP-N-acetyl-D-galactosamine transport via diffusion (extracellular to periplasm) | UDP-N-acetyl-D-galactosamine [extracellular] <=> UDP-N-acetyl-D-galactosamine [periplasm] | several | - | ECSE_0261 or ECSE_0988 or ECSE_1460 or ECSE_2483 | -
UDPGALtex: UDPgalactose transport via diffusion (extracellular to periplasm) | UDPgalactose [extracellular] <=> UDPgalactose [periplasm] | several | - | ECSE_0261 or ECSE_0988 or ECSE_1460 or ECSE_2483 | -
UDPGLCURtex: UDP-D-glucuronate transport via diffusion (extracellular to periplasm) | UDP-D-glucuronate [extracellular] <=> UDP-D-glucuronate [periplasm] | several | - | ECSE_0261 or ECSE_0988 or ECSE_1460 or ECSE_2483 | -
UDPGtex: UDPglucose transport via diffusion (extracellular to periplasm) | UDPglucose [extracellular] <=> UDPglucose [periplasm] | several | - | ECSE_0261 or ECSE_0988 or ECSE_1460 or ECSE_2483 | -
UMPtex: UMP transport via diffusion (extracellular to periplasm) | UMP [extracellular] <=> UMP [periplasm] | several | - | ECSE_0988 or ECSE_1460 or ECSE_2483 or ECSE_0261 | -
URAtex: Uracil transport via diffusion (extracellular to periplasm) | Uracil [extracellular] <=> Uracil [periplasm] | several | - | ECSE_0261 or ECSE_0988 or ECSE_1460 or ECSE_2483 | -
UREAtex: Urea transport via diffusion (extracellular to periplasm) | Urea [extracellular] <=> Urea [periplasm] | several | - | ECSE_0261 or ECSE_0988 or ECSE_1460 or ECSE_2483 | -
VALtex: L-valine transport via diffusion (extracellular to periplasm) | L-Valine [extracellular] <=> L-Valine [periplasm] | several | - | ECSE_0261 or ECSE_0988 or ECSE_1460 or ECSE_2483 | -
XANtex: Xanthine transport via diffusion (extracellular to periplasm) | Xanthine [extracellular] <=> Xanthine [periplasm] | several | - | ECSE_0261 or ECSE_0988 or ECSE_1460 or ECSE_2483 | -
XMPtex: XMP transport via diffusion (extracellular to periplasm) | Xanthosine 5'-phosphate [extracellular] <=> Xanthosine 5'-phosphate [periplasm] | several | - | ECSE_0261 or ECSE_0988 or ECSE_1460 or ECSE_2483 | -
XTSNtex: Xanthosine transport via diffusion (extracellular to periplasm) | Xanthosine [extracellular] <=> Xanthosine [periplasm] | several | - | ECSE_0261 or ECSE_0988 or ECSE_1460 or ECSE_2483 | -
XYLUtex: L-xylulose transport via diffusion (extracellular to periplasm) | L-Xylulose [extracellular] <=> L-Xylulose [periplasm] | several | - | ECSE_0261 or ECSE_0988 or ECSE_1460 or ECSE_2483 | -
XYLtex: D-xylose transport via diffusion (extracellular to periplasm) | D-Xylose [extracellular] <=> D-Xylose [periplasm] | several | - | ECSE_0261 or ECSE_0988 or ECSE_1460 or ECSE_2483 | -
Zn2tex: Zinc (Zn+2) transport via diffusion (extracellular to periplasm) | Zinc [extracellular] <=> Zinc [periplasm] | several | - | ECSE_0261 or ECSE_0988 or ECSE_1460 or ECSE_2483 | -
DARBtex: D-arabinose transport via diffusion (extracellular to periplasm) | D-Arabinose [extracellular] <=> D-Arabinose [periplasm] | several | - | ECSE_0261 or ECSE_0988 or ECSE_1460 or ECSE_2483 | -